Escherichia coli str. K-12 substr. MG1655 merged with RP_model_1_1 (brsynth/rptools): Transport, Lysosomal
Organism: Escherichia coli K-12
4 reactions and 5 genes.
The model file names no subsystems; reactions are grouped by the subsystem or pathway that their identifiers have in BiGG, VMH, KEGG or MetaCyc, so a group may be only a fragment of its pathway.

- N-acetyl-D-glucosamine [periplasmic space] <-> N-acetyl-D-glucosamine [extracellular region]. RB6F2742F, encoded by OMPC_ECOLI or OMPF_ECOLI or OMPN_ECOLI or PHOE_ECOLI.
- hypoxanthine [periplasmic space] <-> hypoxanthine [extracellular region]. RB757D863, encoded by OMPC_ECOLI or OMPF_ECOLI or OMPN_ECOLI or PHOE_ECOLI.
- hypoxanthine [periplasmic space] <-> hypoxanthine [cytoplasm]. RC050E8F5, no gene assigned.
- H(+) [periplasmic space] + N-acetylneuraminate [periplasmic space] -> H(+) [cytoplasm] + N-acetylneuraminate [cytoplasm]. RF8D49D22, encoded by NANT_ECOLI.

Genes: OMPC_ECOLI, OMPF_ECOLI, OMPN_ECOLI, PHOE_ECOLI, NANT_ECOLI